Folate metabolism in Lactobacillus johnsonii NCC 533
Subsystem of AGORA2 Lactobacillus johnsonii NCC 533, a genome-scale metabolic model of Lactobacillus johnsonii NCC 533, version 2.01. It holds 12 reactions and 8 genes.
Reactions are grouped by the subsystem they have in other AGORA2 strains.

reaction | equation | compartment | EC | gene rule | PMID
DAPMDH: Meso-diaminopimelate D-dehydrogenase | meso-2,6-Diaminoheptanedioate + H2O + NADP+ <-> H+ + L-2-Amino-6-oxopimelate + NADPH + Ammonium | cytoplasm | 1.4.1.16 | - | -
DHFS: dihydrofolate synthase | ATP + Dihydropteroate + L-glutamate -> ADP + 7,8-Dihydrofolate + H+ + phosphate | cytoplasm | 6.3.2.12 | 257314.6.817_11_19.peg | -
DHFOR2: dihydrofolate reductase | 7,8-Dihydrofolate + NADP+ <-> Folate + NADPH | cytoplasm | 1.5.1.3 | 257314.11.peg.1301 | -
DHFR: Dihydrofolate Reductase | 7,8-Dihydrofolate + H+ + NADPH <-> NADP+ + 5,6,7,8-Tetrahydrofolate | cytoplasm | 1.5.1.3 | 257314.6.1287_12.peg | -
FPGS_tm: TetrahydrofolateL-glutamate gamma-ligase (ADP-forming) | ATP + L-glutamate + 5,6,7,8-Tetrahydrofolate -> ADP + H+ + phosphate + Tetrahydrofolyl-[Glu](2) | cytoplasm | 6.3.2.17 | 257314.6.817_11_19.peg | -
FTHFL: Formate-Tetrahydrofolate Ligase | ATP + Formate + 5,6,7,8-Tetrahydrofolate -> 10-Formyltetrahydrofolate + ADP + phosphate | cytoplasm | 6.3.2.17 | 257314.11.peg.1063 | -
FPGS7: Folylpolyglutamate Synthetase (10Fthf) | 10-Formyltetrahydrofolate + ATP + 4 L-glutamate -> 10-formyltetrahydrofolate-[Glu](5) + ADP + 3 H2O + H+ + phosphate | cytoplasm | 6.3.2.17 | 257314.11.peg.825 and 257314.11.peg.825 | -
FTHFD: formyltetrahydrofolate deformylase | 10-Formyltetrahydrofolate + H2O -> Formate + H+ + 5,6,7,8-Tetrahydrofolate | cytoplasm | 3.5.1.10 | - | -
MTHFC: Methenyltetrahydrofolate Cyclohydrolase | H2O + 5,10-Methenyltetrahydrofolate <-> 10-Formyltetrahydrofolate + H+ | cytoplasm | 3.5.4.9 | ((257314.11.peg.1091 or 257314.11.peg.1383) and (257314.11.peg.1091 or 257314.11.peg.1383)) or 257314.11.peg.1063 | -
FTHFCL: 5-Formethyltetrahydrofolate Cyclo-Ligase | 5-formyltetrahydrofolate(2-) + ATP -> ADP + 5,10-Methenyltetrahydrofolate + phosphate | cytoplasm | 6.3.3.2 | 257314.11.peg.1460 | -
MTHFD: Methylenetetrahydrofolate Dehydrogenase (NADP) | 5,10-Methylenetetrahydrofolate + NADP+ <-> 5,10-Methenyltetrahydrofolate + NADPH | cytoplasm | 1.5.1.5 | (257314.11.peg.1091 or 257314.11.peg.1383) and (257314.11.peg.1091 or 257314.11.peg.1383) | -
r0792: 5-Methyltetrahydrofolate:NAD+ Oxidoreductase / Ec:1.5.1.20 | 5-Methyltetrahydrofolate + NAD+ <-> 2 H+ + 5,10-Methylenetetrahydrofolate + NADH | cytoplasm | 1.5.1.20 | - | -

Genes: 257314.11.peg.1301, 257314.6.1287_12.peg, 257314.6.817_11_19.peg, 257314.11.peg.825, 257314.11.peg.1460, 257314.11.peg.1063, 257314.11.peg.1091, 257314.11.peg.1383